Generated by homology with MetaCyc database (JunGeng/Microbiota-D3): thiamine salvage IV (yeast)
Organism: Thomasclavelia ramosa DSM 1402
5 reactions and 3 genes.

reaction | equation | compartment | EC | gene rule | PMID
THIAZOLSYN3-RXN: hydroxyethylthiazole kinase | ATP + 5-(2-hydroxyethyl)-4-methylthiazole => ADP + H+ + 4-methyl-5-(2-phosphooxyethyl)thiazole | system | 2.7.1.50 | WP_003535748.1 | -
THI-P-SYN-RXN: TMP diphosphorylase;thiamine-phosphate diphosphorylase;thiamine monophosphate pyrophosphorylase;thiamine phosphate synthase | 4-amino-2-methyl-5-(diphosphooxymethyl)pyrimidine + H+ + 4-methyl-5-(2-phosphooxyethyl)thiazole => diphosphate + thiamine phosphate | system | 2.5.1.3 | WP_003535747.1 | -
THIAMIN-PYROPHOSPHOKINASE-RXN: thiamine pyrophosphokinase | ATP + thiamine => AMP + H+ + thiamine diphosphate | system | 2.7.6.2 | WP_003538441.1 | -
OHMETPYRKIN-RXN: HMP kinase;4-amino-2-methyl-5-hydroxymethylpyrimidine kinase;hydroxymethylpyrimidine (HMP) kinase | ATP + 4-amino-2-methyl-5-pyrimidinemethanol => ADP + 4-amino-2-methyl-5-(phosphooxymethyl)pyrimidine + H+ | system | 2.7.1.49 | WP_003535747.1 | -
PYRIMSYN3-RXN: 4-amino-2-methyl-5-phosphomethylpyrimidine kinase;HMP-P kinase;4-amino-2-methyl-5-hydroxymethylpyrimidine phosphate kinase;hydroxymethylpyrimidine phosphate (HMP-P) kinase | 4-amino-2-methyl-5-(phosphooxymethyl)pyrimidine + ATP => ADP + 4-amino-2-methyl-5-(diphosphooxymethyl)pyrimidine | system | 2.7.4.7 | WP_003535747.1 | -

Genes: WP_003535747.1, WP_003535748.1, WP_003538441.1